Cardiolipin Biosynthesis CL(8:0/15:0/17:0/19:0) (SMP0231696)

Organism: Homo sapiens
Category: Metabolite Pathway / Metabolic

Description:
Cardiolipin (CL) is an important component of the inner mitochondrial membrane where it constitutes about 20% of the total lipid composition. It is essential for the optimal function of numerous enzymes that are involved in mitochondrial energy metabolism (Wikipedia). Cardiolipin biosynthesis occurs mainly in the mitochondria, but there also exists an alternative synthesis route for CDP-diacylglycerol that takes place in the endoplasmic reticulum. This second route may supplement this pathway. All membrane-localized enzymes are coloured dark green in the image. First, dihydroxyacetone phosphate (or glycerone phosphate) from glycolysis is used by the cytosolic enzyme glycerol-3-phosphate dehydrogenase [NAD(+)] to synthesize sn-glycerol 3-phosphate. Second, the mitochondrial outer membrane enzyme glycerol-3-phosphate acyltransferase esterifies an acyl-group to the sn-1 position of sn-glycerol 3-phosphate to form 1-acyl-sn-glycerol 3-phosphate (lysophosphatidic acid or LPA). Third, the enzyme 1-acyl-sn-glycerol-3-phosphate acyltransferase converts LPA into phosphatidic acid (PA or 1,2-diacyl-sn-glycerol 3-phosphate) by esterifying an acyl-group to the sn-2 position of the glycerol backbone. PA is then transferred to the inner mitochondrial membrane to continue cardiolipin synthesis. Fourth, magnesium-dependent phosphatidate cytidylyltransferase catalyzes the conversion of PA into CDP-diacylglycerol. Fifth, CDP-diacylglycerol--glycerol-3-phosphate 3-phosphatidyltransferase synthesizes phosphatidylglycerophosphate (PGP). Sixth, phosphatidylglycerophosphatase and protein-tyrosine phosphatase dephosphorylates PGP to form phosphatidylglycerol (PG). Last, cardiolipin synthase catalyzes the synthesis of cardiolipin by transferring a phosphatidyl group from a second CDP-diacylglycerol to PG. It requires a divalent metal cation cofactor.

Reactions among these elements:
1. Dihydroxyacetone phosphate + NADH => Glycerol 3-phosphate + NAD; catalyst: Glycerol-3-phosphate dehydrogenase [NAD(+)], cytoplasmic (GPD1)
2. Octanoyl-CoA + Glycerol 3-phosphate => Coenzyme A + LysoPA(8:0/0:0); catalyst: Glycerol-3-phosphate acyltransferase (GPAM)
3. LysoPA(8:0/0:0) + Pentadecanoyl-CoA => Coenzyme A + PA(8:0/15:0); catalyst: 1-Acyl-sn-glycerol-3-phosphate acyltransferase epsilon

Proteins:
Glycerol-3-phosphate dehydrogenase [NAD(+)], cytoplasmic (GPD1, P21695); 1-Acyl-sn-glycerol-3-phosphate acyltransferase epsilon (AGPAT5, Q9NUQ2); Phosphatidate cytidylyltransferase 2 (CDS2, O95674); CDP-diacylglycerol--glycerol-3-phosphate 3-phosphatidyltransferase, mitochondrial (PGS1, Q32NB8); Phosphatidylglycerophosphatase and protein-tyrosine phosphatase 1 (PTPMT1, Q8WUK0); Cardiolipin synthase (CRLS1, Q9UJA2); Glycerol-3-phosphate acyltransferase

Genes in the diagram:
GPAM

Metabolites:
Coenzyme A; Cytidine monophosphate; Cytidine triphosphate; Dihydroxyacetone phosphate; Glycerol 3-phosphate; Hydrogen Ion; LysoPA(8:0/0:0); NAD; NADH; Octanoyl-CoA; PA(8:0/15:0); Pentadecanoyl-CoA; PG(16:0/16:0); Phosphate; Pyrophosphate; Water

References:
PMID 16678169, PMID 21173190, PMID 22409430, PMID 18238778, PMID 16460752, PMID 24549054, PMID 7772607, PMID 14702039, PMID 17974005